curated_model_2017_09_19_15:13:03 (gulermalaria/iPfal17_curation): Exchange and demand reactions
Organism: an organism or community that the file does not name
89 reactions.

Boundary reactions, extracellular, both ways: holesterol; diacylglycerol; Decanoate n C100; D Fructose 6 phosphate; 6 hydroxymethyl dihydropterin; olate; 4_Aminobenzoate; D Glucosamine 6 phosphate; D_Glucose; Hexadecenoate n C161; Homocysteine; Hexanoate n C60; phosphatidyl 1D myo inositol; Nicotinamide; Superoxide_anion; octanoate n C80; phosphatidylethanolamine; Phosphatidylcholine; Riboflavin; tetradecenoate n C141; Xanthosine 5 phosphate; 4 Amino 5 hydroxymethyl 2 methylpyrimidine; S Adenosyl L methionine; Propionate n C30; pail; adpr; Sn-Glycero-3-phosphocholine; Sn-Glycero-3-phospho-1-inositol; Glycerophosphoserine; Dolichol C15H28O; Selenide; 2-Acyl-sn-glycero-3-phosphoethanolamine (n-C12:0); 2-Acyl-sn-glycero-3-phosphoethanolamine (n-C14:0); 2-Acyl-sn-glycero-3-phosphoethanolamine (n-C14:1); 2-Acyl-sn-glycero-3-phosphoethanolamine (n-C16:0); 2-Acyl-sn-glycero-3-phosphoethanolamine (n-C16:1); 2-Acyl-sn-glycero-3-phosphoethanolamine (n-C18:0); 2-Acyl-sn-glycero-3-phosphoethanolamine (n-C18:1); 2-Acyl-sn-glycero-3-phosphoglycerol (n-C12:0); 2-Acyl-sn-glycero-3-phosphoglycerol (n-C14:0); 2-Acyl-sn-glycero-3-phosphoglycerol (n-C14:1); 2-Acyl-sn-glycero-3-phosphoglycerol (n-C16:0); 2-Acyl-sn-glycero-3-phosphoglycerol (n-C16:1); 2-Acyl-sn-glycero-3-phosphoglycerol (n-C18:0); 2-Acyl-sn-glycero-3-phosphoglycerol (n-C18:1); 2-dodecanoyl-sn-glycerol 3-phosphate; 1D myo Inositol 1 3 4 5 6 pentakisphosphate C6H7O21P5; 1D myo Inositol 1 3 4 5 tetrakisphosphate C6H8O18P4; 1D-myo-Inositol 1,3,4-trisphosphate; 1D myo Inositol 1 4 5 6 tetrakisphosphate C6H8O18P4; 1D myo Inositol 1 4 5 trisphosphate C6H9O15P3; 1D-myo-Inositol 1,4-bisphosphate; 1D-myo-Inositol 1-phosphate; 1D-myo-Inositol 3,4-bisphosphate; 1D-myo-Inositol 4-phosphate; DIMP C10H12N4O7P; Asn_X_Ser/Thr; hcys; Methylglyoxal; L-Prolinylglycine; 3 5 Cyclic GMP; cAMP; gluside; sphmyln.

Boundary reactions, extracellular, enters the system: Hemoglobin.

Boundary reactions, cytoplasm, enters the system: Reduced_thioredoxin.

Boundary reactions, cytoplasm, leaves the system: citrul; Anthranilate; Protoporphyrin; sperm; 4 Hydroxy benzyl alcohol; 4 hydroxy 5 methyl 3 2H furanone; Flavin adenine dinucleotide reduced; lipid; Biomass: total.

Boundary reactions, extracellular, leaves the system: hemozoin; gthox_protein; protein.

Boundary reactions, apicoplast, leaves the system: Adenosine 3',5'-bisphosphate.

Boundary reactions, cytoplasm, both ways: ROOH; ROH; proteinSS; proteinSHSH.

Boundary reactions, apicoplast, both ways: ROOH; ROH; proteinSS; proteinSHSH.

Boundary reactions, mitochondria, both ways: proteinSS; proteinSHSH.